Pathway: Tyrosine metabolism - Prosthecochloris sp. SCSIO W1101
KEGG pathway prow00350
Organism: Prosthecochloris sp. SCSIO W1101 (Prokaryotes > Bacteria > Chlorobiota > Prosthecochloris)
The steps and any description are KEGG's general ones. This genome's genes are matched to them by orthology.
Class: Metabolism > Amino acid metabolism

[Reactions]
* L-Tyrosine <=> 3-(4-Hydroxyphenyl)pyruvate. L-Tyrosine + 2-Oxoglutarate <=> 3-(4-Hydroxyphenyl)pyruvate + L-Glutamate (R00734, EC 2.6.1.1, 2.6.1.9). Catalysed by aspartate aminotransferase: OO006_07835; histidinol-phosphate aminotransferase: cobD (OO006_07135), hisC (OO006_07930).
* Succinate semialdehyde => Succinate. Succinate semialdehyde + NAD+ + H2O <=> Succinate + NADH + H+ (R00713, EC 1.2.1.16). Catalysed by succinate-semialdehyde dehydrogenase / glutarate-semialdehyde dehydrogenase: OO006_02365.
* Succinate semialdehyde => Succinate. Succinate semialdehyde + NADP+ + H2O <=> Succinate + NADPH + H+ (R00714, EC 1.2.1.16, 1.2.1.79). Catalysed by succinate-semialdehyde dehydrogenase / glutarate-semialdehyde dehydrogenase: OO006_02365.
* 3,4-Dihydroxyphenylethyleneglycol <=> 3,4-Dihydroxymandelaldehyde. 3,4-Dihydroxyphenylethyleneglycol + NAD+ <=> 3,4-Dihydroxymandelaldehyde + NADH + H+ (R04880, EC 1.1.1.1). Catalysed by alcohol dehydrogenase, propanol-preferring: OO006_08040.
